Solarfood_original (AzizBenA/iABA974_SoF1_GEM): Coenzymes and prosthetic groups
Organism: an organism or community that the file does not name
6 reactions and 3 genes.
The model file names no subsystems; reactions are grouped by the subsystem or pathway that their identifiers have in BiGG, VMH, KEGG or MetaCyc, so a group may be only a fragment of its pathway.

- Dethiobiotin + 2 Sulfur → Biotin + Hydrogen sulfide in the cytosol. Biotin synthase (EC 2.8.1.6), encoded by AAFOLC_10765. MetaNetX MNXR138148.
- Fe2+ + Protoporphyrin → 2 H+ + Protoheme in the cytosol. Heme B synthesis reaction (EC 4.99.1.1), encoded by AAFOLC_05645. Rhea 22584, 22585; KEGG R00310; MetaNetX MNXR99471.
- 2 S-Adenosyl-L-methionine + Uroporphyrinogen III → 2 S-Adenosyl-L-homocysteine + 2 H+ + Dihydrosirohydrochlorin in the cytosol. Uroporphyrinogen methyltransferase (EC 2.1.1.107), encoded by AAFOLC_09210. Rhea 32459, 32460; KEGG R03194; MetaNetX MNXR105137.
- Nicotinamide adenine dinucleotide + Dihydrosirohydrochlorin → H+ + Nicotinamide adenine dinucleotide - reduced + Sirohydrochlorin in the cytosol. Sirohydrochlorin dehydrogenase  NAD (EC 1.3.1.76), encoded by AAFOLC_09210. Rhea 15613, 15614; KEGG R03947; MetaNetX MNXR104373.
- Fe2+ + Sirohydrochlorin → 2 H+ + Siroheme in the cytosol. Sirohydrochlorin ferrochetalase (EC 4.99.1.4), encoded by AAFOLC_09210. Rhea 24360, 24361; KEGG R02864; MetaNetX MNXR104375.
- 5-amino-1-(5-phospho-D-ribosyl)imidazole + H2O → 4-Amino-5-hydroxymethyl-2-methylpyrimidine + Glycolaldehyde + 0.5 O2 + Phosphate in the cytosol. 4 amino 5 hydroxymethyl 2 methylpyrimidine synthetase, no gene assigned. MetaNetX MNXR95633.